Alternate Carbon, Levulinate Metabolism in an organism or community that the file does not name
Subsystem of SRR9205993.asm1 (Gibbons-Lab/2021_microbiome_course_data), a genome-scale metabolic model of an organism or community that the file does not name. It holds 7 reactions and 1 gene.
The model file names no subsystems; reactions are grouped by the subsystem or pathway that their identifiers have in BiGG, VMH, KEGG or MetaCyc, so a group may be only a fragment of its pathway.

- 4 Oxopentanoate + ATP + CoA → 4 Oxopentanoyl CoA + AMP + Diphosphate in the cytosol. Levulinate CoA ligase, no gene assigned.
- 4 Oxopentanoyl CoA + H+ + NADH → 4 Hydroxypentanoyl CoA + NAD+ in the cytosol. 4 Oxopentanoyl CoA 4 dehydrogenase (NAD), encoded by k141_7_208.
- 4 Hydroxypentanoyl CoA + ATP → 4 Phosphooxypentanoyl CoA + ADP + H+ in the cytosol. 4 Hydroxypentanoyl CoA kinase, no gene assigned.
- 4 Phosphooxypentanoyl CoA → 3 Pentenoyl CoA + Phosphate in the cytosol. 4 (Phosphooxy pentanoyl CoA mutase, no gene assigned.
- 3 Pentenoyl CoA ⇌ 2 Pentenoyl CoA in the cytosol. 4 (Phosphooxy pentanoyl CoA mutase, no gene assigned.
- 2 Pentenoyl CoA + H2O → 3-Hydroxypentoyl-CoA in the cytosol. 4 (Phosphooxy pentanoyl CoA mutase, no gene assigned.
- 4 Oxopentanoyl CoA + H+ + NADPH → 4 Hydroxypentanoyl CoA + NADP+ in the cytosol. 4 Oxopentanoyl CoA 4 dehydrogenase (NADP), encoded by k141_7_208.